One subsystem of SRR9220802.asm1 (Gibbons-Lab/2021_microbiome_course_data), a genome-scale metabolic model of an organism or community that the file does not name: 45 reactions and 27 genes.
The model file names no subsystems; reactions are grouped by the subsystem or pathway that their identifiers have in BiGG, VMH, KEGG or MetaCyc, so a group may be only a fragment of its pathway.

- (R)-Propane-1,2-diol [cytosol] <=> (R)-Propane-1,2-diol [extracellular space]. Assumed Passive Diffusion into Extracellular Space, no gene assigned.
- L Arabinitol [extracellular space] <=> L Arabinitol [cytosol]. L arabinitol transport via passive diffusion, no gene assigned.
- 4-Aminobutanoate [extracellular space] + H+ [extracellular space] => 4-Aminobutanoate [cytosol] + H+ [cytosol]. 4 aminobutyrate reversible transport in via proton symport, encoded by k141_7_131.
- Acetaldehyde [extracellular space] <=> Acetaldehyde [cytosol]. Acetaldehyde reversible transport, spontaneous (no gene).
- N-Acetyl-D-mannosamine [extracellular space] + Phosphoenolpyruvate [cytosol] => N-Acetyl-D-mannosamine 6-phosphate [cytosol] + Pyruvate [cytosol]. N-acetyl-D-mannosamine transport via PTS, encoded by k141_10_309.
- N-Acetylneuraminate [extracellular space] + H+ [extracellular space] => N-Acetylneuraminate [cytosol] + H+ [cytosol]. N-acetylneuraminate proton symport, encoded by k141_26_6.
- 2-Oxoglutarate [extracellular space] + H+ [extracellular space] => 2-Oxoglutarate [cytosol] + H+ [cytosol]. 2 oxoglutarate reversible transport via symport, encoded by k141_10_162 or k141_16_425.
- L-Alanine [extracellular space] + H+ [extracellular space] => L-Alanine [cytosol] + H+ [cytosol]. L alanine reversible transport via proton symport, encoded by k141_26_91.
- L-Alanine [extracellular space] + Sodium [extracellular space] => L-Alanine [cytosol] + Sodium [cytosol]. Alanine-Sodium symporter, encoded by k141_16_520 or k141_26_91.
- L-Arginine [extracellular space] + H+ [extracellular space] => L-Arginine [cytosol] + H+ [cytosol]. L arganine reversible transport via proton symport, encoded by k141_16_520 or k141_7_131.
- L-Arginine [extracellular space] <=> L-Arginine [cytosol]. ARGtiDF, encoded by k141_10_181 or k141_16_520.
- Benzoate [extracellular space] <=> Benzoate [cytosol]. Benzoate transport (diffusion), spontaneous (no gene).
- CO2 [extracellular space] <=> CO2 [cytosol]. CO2 transporter via diffusion, spontaneous (no gene).
- ATP [cytosol] + Deoxyribose [extracellular space] + H2O [cytosol] => ADP [cytosol] + Deoxyribose [cytosol] + H+ [cytosol] + Phosphate [cytosol]. Deoxyribose transport via ABC system, encoded by k141_16_404 and k141_16_406 and k141_16_407.
- Ethanolamine [extracellular space] <=> Ethanolamine [cytosol]. Ethanolamine transport via diffusion  extracellular, no gene assigned.
- Fe2+ [extracellular space] => Fe2+ [cytosol]. Iron  II  transport, encoded by k141_16_167 or k141_16_375.
- Glycolaldehyde [extracellular space] <=> Glycolaldehyde [cytosol]. Glycoaldehydye reversible transport, no gene assigned.
- D-Glyceraldehyde [extracellular space] <=> D-Glyceraldehyde [cytosol]. Glyceraldehyde facilitated diffusion, encoded by k141_7_20.
- Glycolate [extracellular space] <=> Glycolate [cytosol]. Glycolate transport via diffusion, no gene assigned.
- Glycerol [cytosol] <=> Glycerol [extracellular space]. Glycerol transport via channel, encoded by k141_7_20.
- Glycine [extracellular space] + H+ [extracellular space] => Glycine [cytosol] + H+ [cytosol]. Glycine reversible transport via proton symport, encoded by k141_26_91 or k141_26_99.
- Guanine [extracellular space] + H+ [extracellular space] => Guanine [cytosol] + H+ [cytosol]. Guanine reversible transport via proton symport, encoded by k141_10_195.
- H2O [extracellular space] <=> H2O [cytosol]. H2O transport via diffusion, encoded by k141_7_20 (can also be spontaneous).
- H+ [extracellular space] + Hypoxanthine [extracellular space] => H+ [cytosol] + Hypoxanthine [cytosol]. Hypoxanthine reversible transport via proton symport, encoded by k141_10_195.
- H+ [extracellular space] + Potassium [extracellular space] => H+ [cytosol] + Potassium [cytosol]. Potassium reversible transport  via proton symport, encoded by k141_12_27 or k141_12_28.
- H+ [extracellular space] + L-Lysine [extracellular space] => H+ [cytosol] + L-Lysine [cytosol]. L lysine reversible transport via proton symport, encoded by k141_7_131.
- L-Lysine [extracellular space] <=> L-Lysine [cytosol]. LYStiDF, encoded by k141_10_181 or k141_16_520 or k141_7_131.
- ATP [cytosol] + H2O [cytosol] + Maltotetraose [extracellular space] => ADP [cytosol] + H+ [cytosol] + Maltotetraose [cytosol] + Phosphate [cytosol]. Maltotetraose transport via ABC system (EC 3.6.3), encoded by k141_0_48.
- H+ [extracellular space] + Maltose [extracellular space] => H+ [cytosol] + Maltose [cytosol]. Maltose transport in via proton symport, encoded by k141_26_6.
- H+ [extracellular space] + D-Mannose [extracellular space] => H+ [cytosol] + D-Mannose [cytosol]. D mannose transport in via proton symport, encoded by k141_26_6.
- H+ [extracellular space] + Sodium [cytosol] => H+ [cytosol] + Sodium [extracellular space]. Sodium proton antiporter  HNA is 11, encoded by k141_16_398 or k141_26_97 or k141_6_3.
- Ammonium [extracellular space] <=> Ammonium [cytosol]. Ammonia reversible transport, encoded by k141_26_62.
- NMN [extracellular space] => NMN [cytosol]. NMN permease, no gene assigned.
- Octadecenoate (n-C18:1) [extracellular space] <=> Octadecenoate (n-C18:1) [cytosol]. Octadecenoate  n C181  transport in via uniport, no gene assigned.
- Ornithine [extracellular space] <=> Ornithine [cytosol]. Ornithine transport via diffusion, encoded by k141_10_181 or k141_16_520.
- H+ [extracellular space] + Ornithine [extracellular space] => H+ [cytosol] + Ornithine [cytosol]. Orntithine reversible transport in via proton symport, encoded by k141_7_131.
- Protoheme [extracellular space] <=> Protoheme [cytosol]. Heme transport, no gene assigned.
- H+ [extracellular space] + L-Proline [extracellular space] => H+ [cytosol] + L-Proline [cytosol]. L proline reversible transport via proton symport, encoded by k141_16_425 or k141_26_152 or k141_26_99.
- Sodium [extracellular space] + L-Proline [extracellular space] => Sodium [cytosol] + L-Proline [cytosol]. Na+/Proline-L symporter, encoded by k141_26_152.
- H+ [extracellular space] + Pyruvate [extracellular space] => H+ [cytosol] + Pyruvate [cytosol]. Pyruvate transport in via proton symport, encoded by k141_23_8.
- H+ [extracellular space] + Spermidine [cytosol] => H+ [cytosol] + Spermidine [extracellular space]. Spermidine transport in via proton antiport, no gene assigned.
- H+ [extracellular space] + Sucrose [extracellular space] => H+ [cytosol] + Sucrose [cytosol]. Sucrose transport in via proton symport, encoded by k141_26_6.
- Uracil [extracellular space] <=> Uracil [cytosol]. Uracil transport via facilated diffusion, encoded by k141_16_365.
- Urea [extracellular space] <=> Urea [cytosol]. Urea transport via facilitate diffusion, encoded by k141_7_20.
- D-Xylose [extracellular space] <=> D-Xylose [cytosol]. D xylose reversible transport, encoded by k141_10_97.

Genes: k141_7_131, k141_10_309, k141_26_6, k141_10_162, k141_16_425, k141_26_91, k141_16_520, k141_10_181, k141_16_404, k141_16_406, k141_16_407, k141_16_167, k141_16_375, k141_7_20, k141_26_99, k141_10_195, k141_12_27, k141_12_28, k141_0_48, k141_16_398, k141_26_97, k141_6_3, k141_26_62, k141_26_152, k141_23_8, k141_16_365, k141_10_97

Subsystem: Transport, extracellular